A KEGG organism pathway
Organism: Vreelandella venusta Y2 (Prokaryotes > Bacteria > other Gammaproteobacteria > Vreelandella)
Genes are placed on KEGG's reference pathway by orthology. The organism may not use every step.
Only part of this genome's gene assignments is listed here.

## Genes
* CLM76_04315: DNA-directed RNA polymerase subunit alpha [K03040; EC 2.7.7.6]
* rpoB (CLM76_04475): DNA-directed RNA polymerase subunit beta [K03043; EC 2.7.7.6]
* rpoC (CLM76_04470): DNA-directed RNA polymerase subunit beta' [K03046; EC 2.7.7.6]
* CLM76_05965: DNA-directed RNA polymerase subunit omega [K03060; EC 2.7.7.6]

Name of this pathway: RNA polymerase - Vreelandella venusta Y2
KEGG pathway hhh03020
Class: Genetic Information Processing > Transcription
